One subsystem of AGORA2 Enterococcus faecalis V587, a genome-scale metabolic model of Enterococcus faecalis V587, version 2.01: 11 reactions and 16 genes.

- S-Adenosyl-L-homocysteine + Water <-> Adenine + S-Ribosyl-L-homocysteine in the cytosol. S-adenosylhomocysteine nucleosidase reversible (EC 3.2.2.9), encoded by UCK_RS16615 and UCK_RS16615.
- S-Ribosyl-L-homocysteine -> 4,5-dihydroxy-2,3-pentanedione + L-homocysteine in the cytosol. S-ribosylhomocysteine cleavage enzyme (EC 4.4.1.21), encoded by UCK_RS09360.
- L-homocysteine + L-serine -> L-cystathionine + Water in the cytosol. Cystathionine Beta-Synthase (EC 4.2.1.22), encoded by 1158623.3.1279_5.peg or 1158623.3.21_8.peg.
- L-cystathionine + Water -> 2-Oxobutanoate + L-cysteine + Ammonium in the cytosol. Cystathionine G-Lyase (EC 4.4.1.1), encoded by UCK_RS04320.
- L-cysteine + Water -> Hydrogen sulfide + Ammonium + Pyruvate in the cytosol. Cysteine Desulfhydrase (EC 4.4.1.1), encoded by UCK_RS04320 or (UCK_RS17565 or UCK_RS19395).
- O-Acetyl-L-serine + Hydrogen sulfide -> Acetate + L-cysteine + proton in the cytosol. cysteine synthase (EC 2.5.1.47), encoded by 1158623.3.1279_5.peg or 1158623.3.21_8.peg.
- O-Acetyl-L-serine + Reduced thioredoxin + thiosulfate(2-) <-> Acetate + L-cysteine + proton + Sulfite + Oxidized thioredoxin in the cytosol. cysteine synthase (Thiosulfate) (EC 2.5.1.47), encoded by UCK_RS11335.
- L-Methionine Sulfoxide + Reduced thioredoxin <-> Water + L-methionine + Oxidized thioredoxin in the cytosol. L-methionine-S-oxide reductase, reversible (EC 1.8.4.13, 1.8.4.14), encoded by UCK_RS11790.
- ATP + Water + L-methionine -> S-Adenosyl-L-methionine + hydrogenphosphate + Diphosphate in the cytosol. Methionine Adenosyltransferase (EC 2.5.1.6), encoded by UCK_RS07210.
- Acetyl-CoA + L-serine -> O-Acetyl-L-serine + Coenzyme A in the cytosol. Serine acetyltransferase (EC 2.3.1.30), encoded by 1158623.3.2964_1.peg or 1158623.3.843_3.peg.
- L-serine -> Ammonium + Pyruvate in the cytosol. L-Serine Ammonia-Lyase Ec:4.3.1.17, encoded by (UCK_RS20125 or UCK_RS16730) and (UCK_RS20130 or UCK_RS16735).

Subsystem: Methionine and cysteine metabolism